One subsystem of AGORA2 Staphylococcus aureus KT 314250, a genome-scale metabolic model of Staphylococcus aureus KT 314250, version 2.01: 10 reactions and 9 genes.

1. 5aizc decarboxylase, EC 4.1.1.21
   5-amino-1-(5-phospho-D-ribosyl)imidazole-4-carboxylate + H+ → 5-amino-1-(5-phospho-D-ribosyl)imidazole + CO2  (cytosol)
   Genes: (C429_RS05350 and C429_RS05345) or C429_RS05350 or C429_RS05345
   MetaNetX MNXR81638

2. adenosine hydrolase, EC 3.2.2.8
   Adenosine + H2O → Adenine + D-ribose  (cytosol)
   Genes: C429_RS11005
   MetaNetX MNXR68287

3. Purine-Nucleoside Phosphorylase (Deoxyadenosine), EC 2.4.2.1
   2-deoxyadenosine + phosphate ⇌ 2-Deoxy-D-ribose 1-phosphate + Adenine  (cytosol)
   Genes: C429_RS18305 or C429_RS07810
   Rhea 27745; KEGG R02557; MetaNetX MNXR103344

4. Purine-Nucleoside Phosphorylase (Deoxyguanosine), EC 2.4.2.1, 2.4.2.4
   Deoxyguanosine + phosphate ⇌ 2-Deoxy-D-ribose 1-phosphate + Guanine  (cytosol)
   Genes: C429_RS18305 or C429_RS07810
   Rhea 27741; KEGG R01969; MetaNetX MNXR103346

5. Purine-Nucleoside Phosphorylase (Deoxyinosine), EC 2.4.2.1, 2.4.2.4
   Deoxyinosine + phosphate ⇌ 2-Deoxy-D-ribose 1-phosphate + Hypoxanthine  (cytosol)
   Genes: C429_RS07810 or C429_RS18305
   Rhea 27753; KEGG R02748; MetaNetX MNXR103348

6. Purine-Nucleoside Phosphorylase (Inosine), EC 2.4.2.1, 2.4.2.15
   Inosine + phosphate ⇌ Hypoxanthine + alpha-D-Ribose 1-phosphate  (cytosol)
   Genes: C429_RS18305 or C429_RS07810
   Rhea 27649; KEGG R01863; MetaNetX MNXR103347

7. Purine-Nucleoside Phosphorylase (Guanosine), EC 2.4.2.1, 2.4.2.15
   Guanosine + phosphate ⇌ Guanine + alpha-D-Ribose 1-phosphate  (cytosol)
   Genes: C429_RS18305 or C429_RS07810
   Rhea 13236; KEGG R02147; MetaNetX MNXR103345

8. 5-Nucleotidase (IMP), EC 3.1.3.5, 3.1.3.99
   H2O + IMP → Inosine + phosphate  (cytosol)
   Genes: C429_RS08225
   Rhea 27721; KEGG R01126; MetaNetX MNXR102030

9. xanthine phosphoribosyltransferase, EC 2.4.2.22, 2.4.2.8
   5-Phospho-alpha-D-ribose 1-diphosphate + Xanthine → Diphosphate + Xanthosine 5-phosphate  (cytosol)
   Genes: 1231383.3.2289.peg
   KEGG R02142; MetaNetX MNXR105243

10. Xanthine phosphoribosyltransferase, reversible, EC 2.4.2.22, 2.4.2.8
   Diphosphate + Xanthosine 5-phosphate ⇌ 5-Phospho-alpha-D-ribose 1-diphosphate + Xanthine  (cytosol)
   Genes: C429_RS10305 or C429_RS15580
   MetaNetX MNXR70076

Genes: C429_RS05350, C429_RS05345, C429_RS11005, C429_RS08225, C429_RS18305, C429_RS07810, 1231383.3.2289.peg, C429_RS10305, C429_RS15580

Subsystem: Purine catabolism